One subsystem of Path2Models BMID000000140567, a genome-scale metabolic model of Mycoplasma hyopneumoniae (strain 232): 50 reactions and 34 genes.
The model assigns no subsystems; reactions are grouped by the KEGG pathway of their KEGG reaction, so a group may be only a fragment of its pathway. Arrows are two-way because the pipeline did not curate directions.

1. ATP:pyruvate 2-O-phosphotransferase, EC 2.7.1.40
   pyruvate + ATP ⇌ H(+) + ADP + phosphoenolpyruvate  (intracellular)
   Genes: mhp255 or MetaCyc_GH8B_261_MONOMER

2. GTP:pyruvate 2-O-phosphotransferase, EC 2.7.1.40
   H(+) + pyruvate + GTP ⇌ H(+) + GDP(2-) + phosphoenolpyruvate  (intracellular)
   Genes: mhp255

3. 2'-Deoxyguanosine 5'-diphosphate:oxidized-thioredoxin 2'-oxidoreductase, EC 1.17.4.1
   thioredoxin + GDP(2-) ⇌ thioredoxin disulfide + H2O + dGDP  (intracellular)
   Genes: mhp156 or mhp158

4. ATP:dGMP phosphotransferase, EC 2.7.4.12, 2.7.4.8
   dGDP + ADP ⇌ ATP + dGMP(2-)  (intracellular)
   Genes: mhp229

5. 2'-Deoxyguanosine 5'-monophosphate phosphohydrolase, EC 3.1.3.2, 3.1.3.31, 3.1.3.5, 3.1.3.6, 3.6.1.11
   H2O + dGMP(2-) ⇌ 2'-deoxyguanosine + phosphate  (intracellular)
   Genes: mhp651

6. Deoxyguanosine:orthophosphate ribosyltransferase, EC 2.4.2.1, 2.4.2.4
   guanine + 2-deoxy-alpha-D-ribose 1-phosphate(2-) ⇌ 2'-deoxyguanosine + phosphate  (intracellular)
   Genes: mhp297 or MetaCyc_GH8B_317_MONOMER

7. ATP:deoxyguanosine 5'-phosphotransferase, EC 2.7.1.113, 2.7.1.74
   H(+) + dGMP(2-) + ADP ⇌ ATP + 2'-deoxyguanosine  (intracellular)
   Genes: mhp651

8. dGTP:pyruvate 2-O-phosphotransferase, EC 2.7.1.40
   pyruvate + dGTP(3-) ⇌ H(+) + dGDP + phosphoenolpyruvate  (intracellular)
   Genes: mhp255

9. ATP:dGDP phosphotransferase, EC 2.7.4.6
   H(+) + ATP + dGDP ⇌ dGTP(3-) + ADP  (intracellular)
   Genes: mhp255

10. Deoxyguanosine 5'-triphosphate:DNA deoxynucleotidyltransferase (DNA-directed), EC 2.7.7.7
   diphosphate(3-) + DNA ⇌ dGTP(3-) + DNA  (intracellular)
   Genes: mhp002 or mhp119 or mhp123 or mhp376 or mhp549 or mhp598 or mhp599

11. Deoxyadenosine 5'-triphosphate:DNA deoxynucleotidyltransferase (DNA-directed), EC 2.7.7.7
   diphosphate(3-) + DNA ⇌ dATP + DNA  (intracellular)
   Genes: mhp002 or mhp119 or mhp123 or mhp376 or mhp549 or mhp598 or mhp599

12. dATP:pyruvate 2-O-phosphotransferase, EC 2.7.1.40
   pyruvate + dATP ⇌ H(+) + dADP + phosphoenolpyruvate  (intracellular)
   Genes: mhp255

13. 2'-Deoxyadenosine 5'-diphosphate:oxidized-thioredoxin 2'-oxidoreductase, EC 1.17.4.1
   thioredoxin + ADP ⇌ thioredoxin disulfide + H2O + dADP  (intracellular)
   Genes: mhp156 or mhp158 or MetaCyc_GH8B_160_MONOMER or MetaCyc_GH8B_162_MONOMER

14. ATP:dAMP phosphotransferase, EC 2.7.4.11, 2.7.4.3
   dADP + ADP ⇌ ATP + dAMP  (intracellular)
   Genes: mhp208

15. 2'-Deoxyadenosine 5'-monophosphate phosphohydrolase, EC 3.1.3.5
   H2O + dAMP ⇌ 2'-deoxyadenosine + phosphate  (intracellular)
   Genes: mhp651

16. Deoxyadenosine:orthophosphate ribosyltransferase, EC 2.4.2.1, 2.4.2.4
   adenine + 2-deoxy-alpha-D-ribose 1-phosphate(2-) ⇌ 2'-deoxyadenosine + phosphate  (intracellular)
   Genes: mhp297

17. ATP:deoxyadenosine 5'-phosphotransferase, EC 2.7.1.74, 2.7.1.76
   H(+) + dAMP + ADP ⇌ ATP + 2'-deoxyadenosine  (intracellular)
   Genes: mhp651

18. Deoxyadenosine aminohydrolase, EC 3.5.4.17, 3.5.4.4
   H(+) + H2O + 2'-deoxyadenosine ⇌ NH4(+) + 2'-deoxyinosine  (intracellular)

19. Deoxyinosine:orthophosphate ribosyltransferase, EC 2.4.2.1, 2.4.2.4
   hypoxanthine + 2-deoxy-alpha-D-ribose 1-phosphate(2-) ⇌ phosphate + 2'-deoxyinosine  (intracellular)
   Genes: mhp297 or MetaCyc_GH8B_317_MONOMER

20. Guanine aminohydrolase, EC 3.5.4.3
   H(+) + H2O + guanine ⇌ NH4(+) + 9H-xanthine  (intracellular)

21. Adenosine aminohydrolase, EC 3.5.4.4
   H(+) + H2O + adenosine ⇌ NH4(+) + inosine  (intracellular)

22. Inosine 5'-monophosphate phosphohydrolase, EC 3.1.3.1, 3.1.3.31, 3.1.3.5
   inosine + phosphate ⇌ IMP(2-) + H2O  (intracellular)
   Genes: mhp651 or MetaCyc_GH8B_676_MONOMER

23. IMP:diphosphate phospho-D-ribosyltransferase, EC 2.4.2.8
   hypoxanthine + 5-phosphoribosyl diphosphate ⇌ diphosphate(3-) + IMP(2-)  (intracellular)
   Genes: mhp117 or MetaCyc_GH8B_121_MONOMER

24. 5'-Inosinate phosphoribohydrolase, EC 3.2.2.12
   hypoxanthine + D-ribose 5-phosphate ⇌ IMP(2-) + H2O  (intracellular)
   Genes: mhp117

25. IMP:L-aspartate ligase (GDP-forming), EC 6.3.4.4
   H(+) + IMP(2-) + L-aspartate(1-) + GTP ⇌ 2 H(+) + GDP(2-) + N(6)-(1,2-dicarboxylatoethyl)-AMP(4-) + phosphate  (intracellular)

26. N6-(1,2-dicarboxyethyl)AMP AMP-lyase (fumarate-forming), EC 4.3.2.2
   AMP + fumarate(2-) ⇌ N(6)-(1,2-dicarboxylatoethyl)-AMP(4-)  (intracellular)

27. ATP:GMP phosphotransferase, EC 2.7.4.8
   H(+) + GMP(3-) + ATP ⇌ GDP(2-) + ADP  (intracellular)
   Genes: mhp229 or MetaCyc_GH8B_232_MONOMER

28. ATP:GDP phosphotransferase, EC 2.7.4.6, 2.7.4.8
   H(+) + GTP + ADP ⇌ ATP + GDP(2-)  (intracellular)
   Genes: mhp255

29. GTP phosphohydrolase, EC 3.6.1.15, 3.6.1.3, 3.6.1.5, 3.6.5.-, 3.6.5.1, 3.6.5.2, 3.6.5.3, 3.6.5.4, 3.6.5.5, 3.6.5.6, 3.6.5.n1
   H(+) + H2O + GTP ⇌ H(+) + GDP(2-) + phosphate  (intracellular)
   Genes: MetaCyc_GH8B_43_MONOMER or MetaCyc_GH8B_564_MONOMER

30. IMP:NAD+ oxidoreductase, EC 1.1.1.205
   H(+) + NADH(2-) + 5'-xanthylate(2-) ⇌ IMP(2-) + H2O + NAD(+)  (intracellular)

31. ATP:polynucleotide adenylyltransferase, EC 2.7.7.19, 2.7.7.48, 2.7.7.6
   ATP + A 3'-phosphopolynucleotide ⇌ diphosphate(3-) + A 3'-phosphopolynucleotide  (intracellular)
   Genes: mhp213 or mhp635 or mhp636

32. GTP:RNA guanylyltransferase (DNA-directed), EC 2.7.7.48, 2.7.7.6
   A 3'-phosphopolynucleotide + GTP ⇌ diphosphate(3-) + A 3'-phosphopolynucleotide  (intracellular)
   Genes: mhp213 or mhp635 or mhp636

33. AMP:diphosphate phospho-D-ribosyltransferase, EC 2.4.2.7, 2.4.2.8
   adenine + 5-phosphoribosyl diphosphate ⇌ diphosphate(3-) + AMP  (intracellular)
   Genes: mhp266 or MetaCyc_GH8B_273_MONOMER

34. XMP:pyrophosphate phosphoribosyltransferase, EC 2.4.2.22, 2.4.2.8
   9H-xanthine + 5-phosphoribosyl diphosphate ⇌ diphosphate(3-) + 5'-xanthylate(2-)  (intracellular)
   Genes: mhp117

35. GMP:diphosphate 5-phospho-alpha-D-ribosyltransferase, EC 2.4.2.22, 2.4.2.7, 2.4.2.8
   guanine + 5-phosphoribosyl diphosphate ⇌ diphosphate(3-) + GMP(3-)  (intracellular)
   Genes: mhp117 or mhp266 or MetaCyc_GH8B_121_MONOMER

36. Guanosine 5'-monophosphate phosphohydrolase, EC 3.1.3.1, 3.1.3.2, 3.1.3.25, 3.1.3.31, 3.1.3.5, 3.1.3.6, 3.6.1.11
   guanosine + phosphate ⇌ GMP(3-) + H2O  (intracellular)
   Genes: mhp651 or MetaCyc_GH8B_676_MONOMER

37. 1-(5'-Phosphoribosyl)-5-amino-4-imidazolecarboxamide:pyrophosphate phosphoribosyltransferase, EC 2.4.2.7
   5-phosphoribosyl diphosphate + 5-amino-4-imidazolecarboxyamide ⇌ diphosphate(3-) + 5-amino-1-(5-phospho-D-ribosyl)imidazole-4-carboxamide(2-)  (intracellular)
   Genes: mhp266

38. Xanthosine 5'-phosphate phosphohydrolase, EC 3.1.3.5
   H2O + 5'-xanthylate(2-) ⇌ xanthosine + phosphate  (intracellular)
   Genes: mhp651 or MetaCyc_GH8B_676_MONOMER

39. Xanthosine:orthophosphate ribosyltransferase, EC 2.4.2.-, 2.4.2.1
   9H-xanthine + alpha-D-ribose 1-phosphate(2-) ⇌ xanthosine + phosphate  (intracellular)
   Genes: mhp297 or MetaCyc_GH8B_317_MONOMER

40. inosine:phosphate alpha-D-ribosyltransferase, EC 2.4.2.1, 2.4.2.15, 2.4.2.44
   hypoxanthine + alpha-D-ribose 1-phosphate(2-) ⇌ inosine + phosphate  (intracellular)
   Genes: mhp297 or MetaCyc_GH8B_317_MONOMER

41. ATP:dADP phosphotransferase, EC 2.7.4.6
   ATP + dADP ⇌ dATP + ADP  (intracellular)
   Genes: mhp255

42. ATP:D-ribose-5-phosphate diphosphotransferase, EC 2.7.6.1
   H(+) + AMP + 5-phosphoribosyl diphosphate ⇌ ATP + D-ribose 5-phosphate  (intracellular)
   Genes: mhp675 or MetaCyc_GH8B_702_MONOMER

43. D-Ribose 1,5-phosphomutase, EC 5.4.2.2, 5.4.2.7
   alpha-D-ribose 1-phosphate(2-) ⇌ D-ribose 5-phosphate  (intracellular)
   Genes: mhp221 or MetaCyc_GH8B_224_MONOMER

44. ATP:AMP phosphotransferase, EC 2.7.4.3
   AMP + ATP ⇌ 2 ADP  (intracellular)
   Genes: mhp208 or MetaCyc_GH8B_211_MONOMER

45. ATP:ADP phosphatransferase, EC 2.4.2.12, 2.7.4.6, 3.6.4.10
   ATP + ADP ⇌ ATP + ADP  (intracellular)
   Genes: mhp255

46. ATP:adenosine 5'-phosphotransferase, EC 2.7.1.20, 2.7.1.74
   H(+) + AMP + ADP ⇌ adenosine + ATP  (intracellular)
   Genes: mhp651

47. Adenosine 5'-monophosphate phosphohydrolase, EC 3.1.3.1, 3.1.3.2, 3.1.3.31, 3.1.3.5, 3.1.3.6, 3.6.1.11, 3.6.1.5, 3.6.1.9
   adenosine + phosphate ⇌ AMP + H2O  (intracellular)
   Genes: mhp651 or MetaCyc_GH8B_676_MONOMER

48. Adenosine:phosphate alpha-D-ribosyltransferase, EC 2.4.2.1, 2.4.2.28
   adenosine + phosphate ⇌ adenine + alpha-D-ribose 1-phosphate(2-)  (intracellular)
   Genes: mhp297 or MetaCyc_GH8B_317_MONOMER

49. Adenosine ribohydrolase, EC 3.2.2.1, 3.2.2.7, 3.2.2.8
   H2O + adenosine ⇌ adenine + beta-D-ribose  (intracellular)
   Genes: mhp297

50. guanosine:phosphate alpha-D-ribosyltransferase, EC 2.4.2.1, 2.4.2.15
   guanine + alpha-D-ribose 1-phosphate(2-) ⇌ guanosine + phosphate  (intracellular)
   Genes: mhp297 or MetaCyc_GH8B_317_MONOMER

Subsystem: Purine metabolism